Model Exported from COBRA Toolbox (emilpaulitz/PCM): Cyanoamino acid metabolism
Organism: Arabidopsis thaliana
3 reactions and 10 genes.

reaction | equation | compartment | EC | gene rule | PMID
L-cysteine hydrogen-sulfide-lyase (adding HCN) | Cysteine + Hydrogen cyanide <=> H+, proton + Hydrosulfide + 3-Cyano-L-alanine | chloroplast | 4.4.1.9 | Potri.002G160800 or Potri.014G086300 | -
L-asparagine hydro-lyase (3-cyanoalanine-forming) | H2O, water + 3-Cyano-L-alanine => L-Asparagine | chloroplast | 3.5.5.4, 4.2.1.65 | Potri.004G199600 or Potri.006G207700 or Potri.009G161001 or Potri.016G074200 | -
L-asparagine amidohydrolase | H2O, water + L-Asparagine => Ammonia + Aspartate | chloroplast | 3.5.1.1, 3.5.1.38, 3.5.5.4 | Potri.004G199600 or Potri.006G207700 or Potri.009G161001 or Potri.016G074200 or Potri.002G122900 or Potri.014G080600 or Potri.012G063400 or Potri.014G022900 | -

Genes: Potri.004G199600, Potri.006G207700, Potri.009G161001, Potri.016G074200, Potri.002G122900, Potri.014G080600, Potri.012G063400, Potri.014G022900, Potri.002G160800, Potri.014G086300